Roseibacterium-elongatum (paromita98/RECONSTRUCTION-OF-GENOME-SCALE-METABOLIC-MODEL): glyoxylate assimilation
Organism: Roseicyclus elongatus
12 reactions and 18 genes.

reaction | equation | compartment | EC | gene rule | PMID
rxn00102_c0: carbonate hydro-lyase (carbon-dioxide-forming) | H+ + H2CO3 <=> H2O + CO2 | cytosol | 4.2.1.1 | NZ_CP004372_1_155783_154467 and (NZ_CP004372_1_160980_160054 or NZ_CP004372_1_16358_15486) and (NZ_CP004372_1_172211_171033 or NZ_CP004372_1_22483_20753) | -
rxn00177_c0: (3S)-citramalyl-CoA pyruvate-lyase (acetyl-CoA-forming) | L-Citramalyl-CoA <=> H+ + Pyruvate + Acetyl-CoA | cytosol | 4.1.3.25 | NZ_CP004372_1_1438303_1439256 or NZ_CP004372_1_2181912_2182844 | -
rxn00331_c0: (3S)-3-carboxy-3-hydroxypropanoyl-CoA glyoxylate-lyase (acetyl-CoA-forming) | Malyl-CoA <=> Glyoxalate + Acetyl-CoA | cytosol | 4.1.3.24 | NZ_CP004372_1_1438303_1439256 or NZ_CP004372_1_2181912_2182844 | -
rxn05321_c0: Acetyl-CoA carbon-dioxide ligase | Acetyl-CoA + carboxybiotin => Malonyl-CoA + BIOT | cytosol | 2.1.3.15 | NZ_CP004372_1_1128571_1127717 and NZ_CP004372_1_1439426_1440379 | -
rxn00532_c0: 3-oxopropanoate:NADP+ oxidoreductase (CoA-malonylating) | NADP + CoA + 3-Oxopropanoate <=> H+ + NADPH + Malonyl-CoA | cytosol | 1.2.1.18 | NZ_CP004372_1_2980606_2982090 | -
rxn06673_c0: Acetyl-CoA:carbon-dioxide ligase (ADP-forming) | Acetyl-CoA + Carboxybiotin-carboxyl-carrier protein => Malonyl-CoA + Holo-[carboxylase] | cytosol | 2.1.3.15 | NZ_CP004372_1_1128571_1127717 and NZ_CP004372_1_1439426_1440379 | -
rxn06672_c0: biotin-carboxyl-carrier-protein:carbon-dioxide ligase (ADP-forming) | ATP + H2CO3 + Holo-[carboxylase] => Phosphate + H+ + ADP + Carboxybiotin-carboxyl-carrier protein | cytosol | 6.3.4.14 | NZ_CP004372_1_181978_180032 or NZ_CP004372_1_3246510_3247841 or NZ_CP004372_1_3317902_3321339 | -
rxn00682_c0: L-erythro-3-Methylmalyl-CoA glyoxylate-lyase (propanoyl-CoA-forming) | H+ + Glyoxalate + Propionyl-CoA <=> L-erythro-3-Methylmalyl-CoA | cytosol | 4.1.3.24 | NZ_CP004372_1_1438303_1439256 or NZ_CP004372_1_2181912_2182844 | -
rxn03440_c0: rxn03440 | L-erythro-3-Methylmalyl-CoA <=> H2O + Mesaconyl-CoA | cytosol | 4.2.1.148 | NZ_CP004372_1_1665724_1664702 | -
rxn16143_c0: mesaconyl-CoA C1,C4-CoA-mutase | Mesaconyl-CoA <=> H+ + (E)-3-carboxybut-2-enoyl-CoA | cytosol | 5.4.1.3 | NZ_CP004372_1_2185864_2187066 | -
rxn02181_c0: 3-Hydroxypropionyl-CoA hydro-lyase | 3-Hydroxypropanoyl-CoA <=> H2O + Acrylyl-CoA | cytosol | 4.2.1.17 | NZ_CP004372_1_2295820_2297709 or NZ_CP004372_1_3503042_3505219 | -
rxn00668_c0: propanoyl-CoA:NADP+ 2-oxidoreductase | NADPH + Acrylyl-CoA => NADP + Propionyl-CoA | cytosol | 1.3.1.84 | NZ_CP004372_1_2646453_2647397 | -